1777880.0 (lanl/friendlyNets): Glycerophospholipid metabolism
Organism: Streptococcus sp. DD12
5 reactions and 2 genes.
The model file names no subsystems; reactions are grouped by the subsystem or pathway that their identifiers have in BiGG, VMH, KEGG or MetaCyc, so a group may be only a fragment of its pathway.

reaction | equation | compartment | EC | gene rule | PMID
rxn00758_c0: sn-Glycero-3-phosphocholine glycerophosphohydrolase | Glycerophosphocholine + H2O -> Choline + H+ + Glycerol-3-phosphate | cytosol | 3.1.4.2, 3.1.4.46 | WP_066915448.1 | -
rxn00612_c0: sn-Glycerol-3-phosphate:NADP+ 2-oxidoreductase | NADP + Glycerol-3-phosphate <-> Glycerone-phosphate + NADPH + H+ | cytosol | 1.1.1.94 | WP_066916281.1 | -
rxn00611_c0: sn-Glycerol-3-phosphate:NAD+ 2-oxidoreductase | NAD + Glycerol-3-phosphate <-> NADH + H+ + Glycerone-phosphate | cytosol | 1.1.1.8, 1.1.1.94 | WP_066916281.1 | -
rxn00621_c0: CTP:sn-glycerol-3-phosphate cytidylyltransferase | CTP + Glycerol-3-phosphate -> PPi + CDPglycerol | cytosol | 2.7.7.39 | - | -
rxn01073_c0: sn-Glycero-3-phosphoethanolamine glycerophosphohydrolase | Glycerophosphoethanolamine + H2O -> Aminoethanol + H+ + Glycerol-3-phosphate | cytosol | 3.1.4.2, 3.1.4.46 | WP_066915448.1 | -